A KEGG organism pathway
Organism: Serratia marcescens SM39 (Prokaryotes > Bacteria > Enterobacteria > Serratia)
The steps and any description are KEGG's general ones. This genome's genes are matched to them by orthology.

Reactions:
Phosphonoacetaldehyde => Acetaldehyde. Phosphonoacetaldehyde + H2O <=> Acetaldehyde + Orthophosphate (R00747, EC 3.11.1.1). Catalysed by phosphonoacetaldehyde hydrolase: phnX (SM39_1582).
Methylphosphonate => alpha-D-Ribose 1-methylphosphonate 5-triphosphate. ATP + Methylphosphonate <=> alpha-D-Ribose 1-methylphosphonate 5-triphosphate + Adenine (R10185, EC 2.7.8.37). Catalysed by alpha-D-ribose 1-methylphosphonate 5-triphosphate synthase subunit PhnL: phnL (SM39_4801); alpha-D-ribose 1-methylphosphonate 5-triphosphate synthase subunit PhnI: phnI (SM39_4804); alpha-D-ribose 1-methylphosphonate 5-triphosphate synthase subunit PhnH: phnH (SM39_4805); alpha-D-ribose 1-methylphosphonate 5-triphosphate synthase subunit PhnG: phnG (SM39_4806).
alpha-D-Ribose 1-methylphosphonate 5-triphosphate => alpha-D-Ribose 1-methylphosphonate 5-phosphate. alpha-D-Ribose 1-methylphosphonate 5-triphosphate + H2O <=> alpha-D-Ribose 1-methylphosphonate 5-phosphate + Diphosphate (R10186, EC 3.6.1.63). Catalysed by alpha-D-ribose 1-methylphosphonate 5-triphosphate diphosphatase: phnM (SM39_4800).
alpha-D-Ribose 1-methylphosphonate 5-phosphate => Methane + alpha-D-Ribose 1,2-cyclic phosphate 5-phosphate. alpha-D-Ribose 1-methylphosphonate 5-phosphate + S-Adenosyl-L-methionine + Reduced acceptor <=> alpha-D-Ribose 1,2-cyclic phosphate 5-phosphate + Methane + L-Methionine + 5'-Deoxyadenosine + Acceptor (R10204, EC 4.7.1.1). Catalysed by alpha-D-ribose 1-methylphosphonate 5-phosphate C-P lyase: phnJ (SM39_4803).
alpha-D-Ribose 1,2-cyclic phosphate 5-phosphate => D-Ribose 1,5-bisphosphate. alpha-D-Ribose 1,2-cyclic phosphate 5-phosphate + H2O <=> D-Ribose 1,5-bisphosphate (R10205, EC 3.1.4.55). Catalysed by phosphoribosyl 1,2-cyclic phosphate phosphodiesterase: phnP (SM39_4797).
2-Aminoethylphosphonate => Phosphonoacetaldehyde. 2-Aminoethylphosphonate + Pyruvate <=> Phosphonoacetaldehyde + L-Alanine (R04152, EC 2.6.1.37). Catalysed by 2-aminoethylphosphonate-pyruvate transaminase: phnW (SM39_1581).

This pathway is Phosphonate and phosphinate metabolism - Serratia marcescens SM39.
KEGG pathway smar00440
Class: Metabolism > Metabolism of other amino acids
